# Cardiolipin Biosynthesis CL(16:0/22:5(4Z,7Z,10Z,13Z,16Z)/18:2(9Z,12Z)/16:0) (SMP0092837, PW093858)

Organism: Rattus norvegicus
Category: Metabolic

## Description
Cardiolipin (CL) is an important component of the inner mitochondrial membrane where it constitutes about 20% of the total lipid composition. It is essential for the optimal function of numerous enzymes that are involved in mitochondrial energy metabolism (Wikipedia). Cardiolipin biosynthesis occurs mainly in the mitochondria, but there also exists an alternative synthesis route for CDP-diacylglycerol that takes place in the endoplasmic reticulum. This second route may supplement this pathway. All membrane-localized enzymes are coloured dark green in the image. First, dihydroxyacetone phosphate (or glycerone phosphate) from glycolysis is used by the cytosolic enzyme glycerol-3-phosphate dehydrogenase [NAD(+)] to synthesize sn-glycerol 3-phosphate. Second, the mitochondrial outer membrane enzyme glycerol-3-phosphate acyltransferase esterifies an acyl-group to the sn-1 position of sn-glycerol 3-phosphate to form 1-acyl-sn-glycerol 3-phosphate (lysophosphatidic acid or LPA). Third, the enzyme 1-acyl-sn-glycerol-3-phosphate acyltransferase converts LPA into phosphatidic acid (PA or 1,2-diacyl-sn-glycerol 3-phosphate) by esterifying an acyl-group to the sn-2 position of the glycerol backbone. PA is then transferred to the inner mitochondrial membrane to continue cardiolipin synthesis. Fourth, magnesium-dependent phosphatidate cytidylyltransferase catalyzes the conversion of PA into CDP-diacylglycerol. Fifth, CDP-diacylglycerol--glycerol-3-phosphate 3-phosphatidyltransferase synthesizes phosphatidylglycerophosphate (PGP). Sixth, phosphatidylglycerophosphatase and protein-tyrosine phosphatase dephosphorylates PGP to form phosphatidylglycerol (PG). Last, cardiolipin synthase catalyzes the synthesis of cardiolipin by transferring a phosphatidyl group from a second CDP-diacylglycerol to PG. It requires a divalent metal cation cofactor.

## Reactions and transport
1. NADH + Dihydroxyacetone phosphate + Hydrogen Ion => NAD + Glycerol 3-phosphate; enzyme: Glycerol-3-phosphate dehydrogenase [NAD(+)], cytoplasmic (Gpd1l)
2. Palmityl-CoA + Glycerol 3-phosphate => Coenzyme A + LPA(16:0/0:0); enzyme: Glycerol-3-phosphate acyltransferase 2, mitochondrial (Gpat2)
3. Osbondoyl-CoA + LPA(16:0/0:0) => Coenzyme A + PA(16:0/22:5(4Z,7Z,10Z,13Z,16Z)); enzyme: 1-acylglycerol-3-phosphate O-acyltransferase 1
4. Transport: PA(16:0/22:5(4Z,7Z,10Z,13Z,16Z)) [Mitochondrial Outer Membrane] => PA(16:0/22:5(4Z,7Z,10Z,13Z,16Z)) [Mitochondrial Inner Membrane]
5. PA(16:0/22:5(4Z,7Z,10Z,13Z,16Z)) + Cytidine triphosphate => CDP-DG(16:0/22:5(4Z,7Z,10Z,13Z,16Z)) + Pyrophosphate; enzyme: Phosphatidate cytidylyltransferase (Cds2); EC 2.7.7.41
6. CDP-DG(16:0/22:5(4Z,7Z,10Z,13Z,16Z)) + Glycerol 3-phosphate => Cytidine monophosphate + PGP(16:0/22:5(4Z,7Z,10Z,13Z,16Z)); enzyme: CDP-diacylglycerol--glycerol-3-phosphate 3-phosphatidyltransferase (Pgs1); EC 2.7.8.5
7. Water + PGP(16:0/22:5(4Z,7Z,10Z,13Z,16Z)) => PG(16:0/22:5(4Z,7Z,10Z,13Z,16Z)) + Phosphate; enzyme: Phosphatidylglycerophosphatase and protein-tyrosine phosphatase 1 (Ptpmt1)
8. CDP-DG(18:2(9Z,12Z)/16:0) + PG(16:0/22:5(4Z,7Z,10Z,13Z,16Z)) => CL(16:0/22:5(4Z,7Z,10Z,13Z,16Z)/18:2(9Z,12Z)/16:0) + Cytidine monophosphate; enzyme: Cardiolipin synthase (CMP-forming) (Crls1)

## Linked pathways
Glycolysis via Dihydroxyacetone phosphate

## Proteins
Phosphatidate cytidylyltransferase (Cds2, G3V8W2); Phosphatidylglycerophosphatase and protein-tyrosine phosphatase 1 (Ptpmt1, G3V7B6); CDP-diacylglycerol--glycerol-3-phosphate 3-phosphatidyltransferase (Pgs1, D4A5W8); Cardiolipin synthase (CMP-forming) (Crls1, Q5U2V5); Glycerol-3-phosphate dehydrogenase [NAD(+)] (Gpd1l, D3ZAP9); Glycerol-3-phosphate acyltransferase 2, mitochondrial (Gpat2, D3ZI76); 1-acylglycerol-3-phosphate O-acyltransferase 1

## Metabolites
CDP-DG(16:0/22:5(4Z,7Z,10Z,13Z,16Z)); CDP-DG(18:2(9Z,12Z)/16:0); CL(16:0/22:5(4Z,7Z,10Z,13Z,16Z)/18:2(9Z,12Z)/16:0); Coenzyme A; Cytidine monophosphate; Cytidine triphosphate; Dihydroxyacetone phosphate; Glycerol 3-phosphate; Hydrogen Ion; LPA(16:0/0:0); NAD; NADH; Osbondoyl-CoA; PA(16:0/22:5(4Z,7Z,10Z,13Z,16Z)); PG(16:0/22:5(4Z,7Z,10Z,13Z,16Z)); PGP(16:0/22:5(4Z,7Z,10Z,13Z,16Z)); Palmityl-CoA; Phosphate; Pyrophosphate; Water